iCN718 strain model 1455315.5: Urea cycle and metabolism of amino groups
Organism: Acinetobacter baumannii strain 1455315.5
20 reactions and 24 genes.

reaction | equation | compartment | EC | gene rule | PMID
GLU5K: Glutamate 5-kinase | ATP C10H12N5O13P3 + L-Glutamate => ADP C10H12N5O10P2 + L-Glutamate 5-phosphate | cytosol | 2.7.2.11 | ABAYE0962 | -
G5SD: Glutamate-5-semialdehyde dehydrogenase | L-Glutamate 5-phosphate + H+ + NADPH => L-Glutamate 5-semialdehyde + NADP+ + Phosphate | cytosol | 1.2.1.41 | ABAYE3276 | -
G5SADs: L-glutamate 5-semialdehyde dehydratase (spontaneous) | L-Glutamate 5-semialdehyde <=> 1-Pyrroline-5-carboxylate + H2O + H+ | cytosol | - | - | -
P5CR: Pyrroline-5-carboxylate reductase | 1-Pyrroline-5-carboxylate + 2 H+ + NADPH <=> NADP+ + L-Proline | cytosol | 1.5.1.2 | ABAYE2533 or ABAYE3151 | -
P5CRx: Pyrroline-5-carboxylate reductase(nadh) | 1-Pyrroline-5-carboxylate + 2 H+ + NADH => NAD+ + L-Proline | cytosol | 1.5.1.2, 1.5.99.8 | ABAYE2533 or ABAYE3151 | -
ACGS: N-acetylglutamate synthase | Acetyl-CoA + L-Glutamate => N-Acetyl-L-glutamate + CoA + H+ | cytosol | 2.3.1.1 | ABAYE3105 or ABAYE3839 | -
ACGK: Acetylglutamate kinase | N-Acetyl-L-glutamate + ATP C10H12N5O13P3 => N-Acetyl-L-glutamyl 5-phosphate + ADP C10H12N5O10P2 | cytosol | 2.7.2.8 | ABAYE2927 | -
AGPR: N-acetyl-g-glutamyl-phosphate reductase | N-Acetyl-L-glutamyl 5-phosphate + H+ + NADPH => N-Acetyl-L-glutamate 5-semialdehyde + NADP+ + Phosphate | cytosol | 1.2.1.38 | ABAYE1653 | -
ACOTA: Acetylornithine transaminase | N-Acetyl-L-glutamate 5-semialdehyde + L-Glutamate => N2-Acetyl-L-ornithine + 2-Oxoglutarate | cytosol | 2.6.1.11 | ABAYE1625 | -
ORNTAC: Ornithine transacetylase | N2-Acetyl-L-ornithine + L-Glutamate <=> N-Acetyl-L-glutamate + Ornithine | cytosol | 2.3.1.35 | ABAYE3105 | -
OCBT: Ornithine carbamoyltransferase | Carbamoyl phosphate + Ornithine => L-Citrulline + H+ + Phosphate | cytosol | 2.1.3.3 | ABAYE1571 | -
ARGSS: Argininosuccinate synthase | L-Aspartate + ATP C10H12N5O13P3 + L-Citrulline <=> AMP C10H12N5O7P + N(omega)-(L-Arginino)succinate + H+ + Diphosphate | cytosol | 6.3.4.5 | ABAYE2641 | -
ARGSL: Argininosuccinate lyase | N(omega)-(L-Arginino)succinate <=> L-Arginine + Fumarate | cytosol | 4.3.2.1 | ABAYE3511 | -
NABTNO: N4 AcetylaminobutanalNAD oxidoreductase | H2O + N4 Acetylaminobutanal C6H11NO2 + NAD+ <=> 4 Acetamidobutanoate C6H10NO3 + 2 H+ + NADH | cytosol | 1.2.1.3 | ABAYE1028 or ABAYE1460 or ABAYE2837 | -
4ABUTD: 4-Aminobutyraldehyde:NAD+ oxidoreductase | 4-Aminobutanal + H2O + NADP+ <=> 4-Aminobutanoate + 2 H+ + NADPH | cytosol | 1.2.1, 1.2.1.3 | ABAYE1028 or ABAYE1460 or ABAYE2837 | -
AABHH: Alpha-Aminobutyryl histidine hydrolase | 4-Aminobutanoate + L-Histidine <=> H2O + Homocarnosine | cytosol | 3.4.13.18, 3.4.13.20, 3.4.13.3 | ABAYE1209 | -
MTAN: Methylthioadenosine nucleosidase | 5-Methylthioadenosine + H2O <=> 5-Methylthio-D-ribose + Adenine | cytosol | 3.2.2.16, 3.2.2.9 | ABAYE3028 or ABAYE3846 | -
AMID: GUANIDINOBUTANAMIDE-NH3-RXN | 4 Guanidinobutanamide C5H13N4O + H2O <=> 4 Guanidinobutanoate C5H11N3O2 + Ammonium | cytosol | 3.5.1.4 | ABAYE1700 or ABAYE2422 | -
UREA: Urease | H2O + 2 H+ + Urea CH4N2O <=> CO2 + 2 Ammonium | cytosol | 3.5.1.5 | ABAYE2776 and ABAYE2777 and ABAYE2778 | -
ALPHNH: Allophanate hydrolase | Allophanate C2H3N2O3 + H2O + 3 H+ <=> 2 CO2 + 2 Ammonium | cytosol | 3.5.1.54 | ABAYE2439 | -